Pathway: Glycerolipid metabolism - Caballeronia sp. NK8
KEGG pathway cabk00561
Organism: Caballeronia sp. NK8 (Prokaryotes > Bacteria > Betaproteobacteria > Caballeronia)
Projected from a reference pathway through KEGG orthologs, so not all of it need apply to this organism.
Class: Metabolism > Lipid metabolism

Reactions:
- 1-Acyl-sn-glycerol 3-phosphate => Phosphatidate. Phosphatidate + CoA <=> 1-Acyl-sn-glycerol 3-phosphate + Acyl-CoA (R02241, EC 2.3.1.51). Catalysed by 1-acyl-sn-glycerol-3-phosphate acyltransferase: NK8_03870, NK8_21990, NK8_32590.
- Glycerol => sn-Glycerol 3-phosphate. ATP + Glycerol <=> ADP + sn-Glycerol 3-phosphate (R00847, EC 2.7.1.30). Catalysed by glycerol kinase: glpK (NK8_04020), glpK (NK8_75770).
- Acyl phosphate + sn-Glycerol 3-phosphate => 1-Acyl-sn-glycerol 3-phosphate. Acyl phosphate + sn-Glycerol 3-phosphate <=> 1-Acyl-sn-glycerol 3-phosphate + Orthophosphate (R12241, EC 2.3.1.275). Catalysed by acyl phosphate:glycerol-3-phosphate acyltransferase: plsY (NK8_22550).
- 1,2-Diacyl-sn-glycerol => Phosphatidate. ATP + 1,2-Diacyl-sn-glycerol <=> ADP + Phosphatidate (R02240, EC 2.7.1.107). Catalysed by diacylglycerol kinase (ATP): NK8_18570, NK8_48300.
- 1,2-Diacyl-sn-glycerol => 1,2-Diacyl-3-alpha-D-glucosyl-sn-glycerol. UDP-glucose + 1,2-Diacyl-sn-glycerol <=> UDP + 1,2-Diacyl-3-alpha-D-glucosyl-sn-glycerol (R10850, EC 2.4.1.337). Catalysed by 1,2-diacylglycerol 3-alpha-glucosyltransferase/glucuronosyltransferase: NK8_18560.
- Glycerol <=> Glycerone. Glycerol + NAD+ <=> Glycerone + NADH + H+ (R01034, EC 1.1.1.6). Catalysed by glycerol dehydrogenase: NK8_69430.
- Glycerone => Glycerone phosphate. Phosphoenolpyruvate + Glycerone <=> Pyruvate + Glycerone phosphate (R01012, EC 2.7.1.121). Catalysed by phosphoenolpyruvate---glycerone phosphotransferase subunit DhaK: dhaK (NK8_35850), dhaK (NK8_52960); phosphoenolpyruvate---glycerone phosphotransferase subunit DhaL: dhaL (NK8_35840), NK8_52970.
- D-Glyceraldehyde <=> D-Glycerate. D-Glyceraldehyde + NAD+ + H2O <=> D-Glycerate + NADH + H+ (R01752, EC 1.2.1.3). Catalysed by aldehyde dehydrogenase (NAD+): NK8_21150, NK8_31330, NK8_35910, NK8_45320, NK8_52250, NK8_58720, NK8_63810, NK8_63920, NK8_75620, NK8_77930, NK8_78460, NK8_78630, NK8_79670.
- D-Glycerate => 2-Phospho-D-glycerate. D-Glycerate + ATP <=> 2-Phospho-D-glycerate + ADP (R08572, EC 2.7.1.165). Catalysed by glycerate 2-kinase: NK8_13900.
- Glycerol <=> D-Glyceraldehyde. Glycerol + NADP+ <=> D-Glyceraldehyde + NADPH + H+ (R01041, EC 1.1.1.2). Catalysed by alcohol dehydrogenase (NADP+): NK8_63140.
- Acyl-[acyl-carrier protein] => Acyl phosphate. Acyl-[acyl-carrier protein] + Orthophosphate <=> Acyl phosphate + Acyl-carrier protein (R12240, EC 2.3.1.274). Catalysed by phosphate acyltransferase: plsX (NK8_19980).
